One subsystem of AGORA2 Staphylococcus aureus subsp aureus 58 424, a genome-scale metabolic model of Staphylococcus aureus subsp aureus 58 424, version 2.01: 18 reactions and 3 genes.

1. Hydrolysis of L-alanyl-L-aspartate, EC 3.4.11.23
   L-alanyl-L-aspartate + Water <-> L-alanine + L-aspartate  (cytosol)
   Genes: SCAG_RS17485 or SCAG_RS12420 or SCAG_RS15615

2. Hydrolysis of L-alanyl-L-glutamine, EC 3.4.11.23
   L-alanyl-L-glutamine + Water <-> L-alanine + L-glutamine  (cytosol)
   Genes: SCAG_RS17485 or SCAG_RS12420 or SCAG_RS15615

3. Hydrolysis of L-alanyl-L-glutamate, EC 3.4.11.23
   L-alanyl-L-glutamate + Water <-> L-alanine + L-glutamate  (cytosol)
   Genes: SCAG_RS17485 or SCAG_RS12420 or SCAG_RS15615

4. Hydrolysis of L-alanylglycine, EC 3.4.11.23
   L-alanylglycine + Water <-> L-alanine + Glycine  (cytosol)
   Genes: SCAG_RS17485 or SCAG_RS12420 or SCAG_RS15615

5. Hydrolysis of L-alanyl-L-histidine, EC 3.4.11.23
   L-alanyl-L-histidine + Water <-> L-alanine + L-histidine  (cytosol)
   Genes: SCAG_RS17485 or SCAG_RS12420 or SCAG_RS15615

6. Hydrolysis of L-alanyl-L-leucine, EC 3.4.11.23
   L-alanyl-L-leucine + Water <-> L-alanine + L-leucine  (cytosol)
   Genes: SCAG_RS17485 or SCAG_RS12420 or SCAG_RS15615

7. Hydrolysis of L-alanyl-L-threonine, EC 3.4.11.23
   L-alanyl-L-threonine + Water <-> L-alanine + L-threonine  (cytosol)
   Genes: SCAG_RS17485 or SCAG_RS12420 or SCAG_RS15615

8. Hydrolysis of L-methionyl-L-alanine, EC 3.4.11.23
   Water + L-methionyl-L-alanine <-> L-alanine + L-methionine  (cytosol)
   Genes: SCAG_RS17485 or SCAG_RS12420 or SCAG_RS15615

9. Hydrolysis of Glycyl-L-methionine, EC 3.4.11.23
   Glycyl-L-methionine + Water <-> Glycine + L-methionine  (cytosol)
   Genes: SCAG_RS17485 or SCAG_RS12420 or SCAG_RS15615

10. Hydrolysis of Glycyl-L-asparagine, EC 3.4.11.23
   Glycyl-L-asparagine + Water <-> L-asparagine + Glycine  (cytosol)
   Genes: SCAG_RS17485 or SCAG_RS12420 or SCAG_RS15615

11. Hydrolysis of Glycyl-L-aspartate, EC 3.4.11.23
   Glycyl-L-aspartate + Water <-> L-aspartate + Glycine  (cytosol)
   Genes: SCAG_RS17485 or SCAG_RS12420 or SCAG_RS15615

12. Hydrolysis of Glycyl-L-glutamine, EC 3.4.11.23
   Glycyl-L-glutamine + Water <-> L-glutamine + Glycine  (cytosol)
   Genes: SCAG_RS17485 or SCAG_RS12420 or SCAG_RS15615

13. Hydrolysis of Glycyl-L-glutamate, EC 3.4.11.23
   Glycyl-L-glutamate + Water <-> L-glutamate + Glycine  (cytosol)
   Genes: SCAG_RS17485 or SCAG_RS12420 or SCAG_RS15615

14. Hydrolysis of Glycylleucine, EC 3.4.11.2
   Glycylleucine + Water <-> Glycine + L-leucine  (cytosol)
   Genes: SCAG_RS17485 or SCAG_RS12420 or SCAG_RS15615

15. Hydrolysis of Glycylphenylalanine, EC 3.4.11.2
   Glycylphenylalanine + Water <-> Glycine + L-phenylalanine  (cytosol)
   Genes: SCAG_RS17485 or SCAG_RS12420 or SCAG_RS15615

16. Hydrolysis of Prolylglycine, EC 3.4.13.18
   Glycylproline + Water <-> Glycine + L-proline  (cytosol)
   Genes: SCAG_RS17485 or SCAG_RS12420 or SCAG_RS15615

17. Hydrolysis of Glycyl-L-tyrosine, EC 3.4.11.23
   Glycyl-L-tyrosine + Water <-> Glycine + L-tyrosine  (cytosol)
   Genes: SCAG_RS17485 or SCAG_RS12420 or SCAG_RS15615

18. Gly-Cys aminopeptidase
   Gly-Cys + Water -> L-cysteine + Glycine  (cytosol)
   Genes: SCAG_RS17485 or SCAG_RS12420 or SCAG_RS15615

Genes: SCAG_RS17485, SCAG_RS12420, SCAG_RS15615

Subsystem: Peptide metabolism